Folate biosynthesis in an organism or community that the file does not name
Subsystem of unknown_taxon_SEED_model (freiburgermsu/CommScores), a genome-scale metabolic model of an organism or community that the file does not name. It holds 19 reactions and 29 genes.
The model file names no subsystems; reactions are grouped by the subsystem or pathway that their identifiers have in BiGG, VMH, KEGG or MetaCyc, so a group may be only a fragment of its pathway.

1. 5 6 7 8 tetrahydrobiopterin NAD plus oxidoreductase (rxn01313_c0), EC 1.5.1.34, 1.6.99.7
   NADH + H+ + Dihydrobiopterin <=> NAD + Tetrahydrobiopterin  (cytosol)
   Genes: PK_S18_assembly.RAST.CDS.5050

2. 5 6 7 8 tetrahydrobiopterin NADP plus oxidoreductase (rxn01314_c0), EC 1.5.1.34
   NADPH + H+ + Dihydrobiopterin <=> NADP + Tetrahydrobiopterin  (cytosol)
   Genes: PK_S18_assembly.RAST.CDS.5050

3. chorismate:L-glutamine aminotransferase (rxn01257_c0), EC 2.6.1.85
   L-Glutamine + Chorismate <=> L-Glutamate + ADC  (cytosol)
   Genes: (PK_S18_assembly.RAST.CDS.4402 or PK_S18_assembly.RAST.CDS.4402_mRNA) and PK_S18_assembly.RAST.CDS.964

4. 7,8-dihydropteroate:L-glutamate ligase (ADP-forming) (rxn01603_c0), EC 6.3.2.12, 6.3.2.17
   ATP + L-Glutamate + Dihydropteroate => ADP + Phosphate + H+ + Dihydrofolate  (cytosol)
   Genes: PK_S18_assembly.RAST.CDS.6115 and PK_S18_assembly.RAST.CDS.6115

5. Tetrahydrofolate:L-glutamate gamma-ligase (ADP-forming) (rxn00689_c0), EC 6.3.2.17
   ATP + L-Glutamate + Tetrahydrofolate => ADP + Phosphate + H+ + THF-L-glutamate  (cytosol)
   Genes: PK_S18_assembly.RAST.CDS.6115

6. 4-amino-4-deoxychorismate pyruvate-lyase (rxn03841_c0), EC 4.1.3.38
   ADC => Pyruvate + H+ + ABEE  (cytosol)
   Genes: PK_S18_assembly.RAST.CDS.6099 or PK_S18_assembly.RAST.CDS.6099_mRNA

7. 2 amino 4 hydroxy 6 hydroxymethyl 7 8 dihydropteridine diphosphate 4 aminobenzoate 2 amino 4 hydroxydihydropteridine 6 methenyltransferase (rxn02201_c0), EC 2.5.1.15
   ABEE + 2-Amino-4-hydroxy-6-hydroxymethyl-7-8-dihydropteridinediphosphate => PPi + H+ + Dihydropteroate  (cytosol)
   Genes: (PK_S18_assembly.RAST.CDS.472 or PK_S18_assembly.RAST.CDS.472_mRNA) or (PK_S18_assembly.RAST.CDS.2685 or PK_S18_assembly.RAST.CDS.2685_mRNA or PK_S18_assembly.RAST.CDS.934 or PK_S18_assembly.RAST.CDS.934_mRNA)

8. 2 amino 4 hydroxy 6 hydroxymethyl 7 8 dihydropteridine 4 aminobenzoate 2 amino 4 hydroxydihydropteridine 6 methenyltransferase (rxn02200_c0), EC 2.5.1.15
   ABEE + 6-hydroxymethyl dihydropterin <=> H2O + Dihydropteroate  (cytosol)
   Genes: (PK_S18_assembly.RAST.CDS.472 or PK_S18_assembly.RAST.CDS.472_mRNA) or (PK_S18_assembly.RAST.CDS.2685 or PK_S18_assembly.RAST.CDS.2685_mRNA or PK_S18_assembly.RAST.CDS.934 or PK_S18_assembly.RAST.CDS.934_mRNA)

9. GTP 8 9 hydrolase (rxn00302_c0), EC 3.5.4.16
   H2O + GTP => Formamidopyrimidine nucleoside triphosphate  (cytosol)
   Genes: (PK_S18_assembly.RAST.CDS.3035 or PK_S18_assembly.RAST.CDS.5792) or PK_S18_assembly.RAST.CDS.1164

10. formamidopyrimidine nucleoside triphosphate amidohydrolase (rxn03419_c0), EC 3.5.4.16
   H2O + Formamidopyrimidine nucleoside triphosphate <=> Formate + H+ + 2,5-Diaminopyrimidine nucleoside triphosphate  (cytosol)
   Genes: (PK_S18_assembly.RAST.CDS.3035 or PK_S18_assembly.RAST.CDS.5792) or PK_S18_assembly.RAST.CDS.1164

11. 2 5 Diaminopyrimidine nucleoside triphosphate mutase (rxn03421_c0), EC 3.5.4.16
   2,5-Diaminopyrimidine nucleoside triphosphate <=> 2,5-Diamino-6-(5'-triphosphoryl-3',4'-trihydroxy-2'-oxopentyl)- amino-4-oxopyrimidine  (cytosol)
   Genes: (PK_S18_assembly.RAST.CDS.3035 or PK_S18_assembly.RAST.CDS.5792) or PK_S18_assembly.RAST.CDS.1164

12. 2 Amino 4 hydroxy 6 erythro 1 2 3 trihydroxypropyl dihydropteridine triphosphate hydrolase (rxn03174_c0), EC 3.5.4.16
   2,5-Diamino-6-(5'-triphosphoryl-3',4'-trihydroxy-2'-oxopentyl)- amino-4-oxopyrimidine => H2O + 7,8-Dihydroneopterin 3'-triphosphate  (cytosol)
   Genes: (PK_S18_assembly.RAST.CDS.3035 or PK_S18_assembly.RAST.CDS.5792) or PK_S18_assembly.RAST.CDS.1164 or PK_S18_assembly.RAST.CDS.3183

13. 2 Amino 4 hydroxy 6 erythro 1 2 3 trihydroxypropyl dihydropteridine triphosphate phosphohydrolase alkaline optimum (rxn03167_c0), EC 3.1.3.1
   3 H2O + 7,8-Dihydroneopterin 3'-triphosphate => 3 Phosphate + 3 H+ + Dihydroneopterin  (cytosol)
   Genes: PK_S18_assembly.RAST.CDS.2304 or PK_S18_assembly.RAST.CDS.2304_mRNA

14. 2 amino 4 hydroxy 6 D erythro 1 2 3 trihydroxypropyl 7 8 dihydropteridine glycolaldehyde lyase (rxn02504_c0), EC 4.1.2.25
   Dihydroneopterin <=> Glycolaldehyde + 6-hydroxymethyl dihydropterin  (cytosol)
   Genes: PK_S18_assembly.RAST.CDS.933 or PK_S18_assembly.RAST.CDS.933_mRNA

15. ATP 2 amino 4 hydroxy 6 hydroxymethyl 7 8 dihydropteridine 6 pyrophosphotransferase (rxn02503_c0), EC 2.7.6.3
   ATP + 6-hydroxymethyl dihydropterin => AMP + H+ + 2-Amino-4-hydroxy-6-hydroxymethyl-7-8-dihydropteridinediphosphate  (cytosol)
   Genes: PK_S18_assembly.RAST.CDS.2685 or PK_S18_assembly.RAST.CDS.2685_mRNA or PK_S18_assembly.RAST.CDS.934 or PK_S18_assembly.RAST.CDS.934_mRNA

16. 7 8 dihydroneopterin 3 triphosphate acetaldehyde lyase 6 carboxy 5 6 7 8 tetrahydropterin and triphosphate forming (rxn16806_c0), EC 4.1.2.50
   H2O + 7,8-Dihydroneopterin 3'-triphosphate <=> H+ + Acetaldehyde + Triphosphate + 2-amino-4-oxo-3,4,5,6,7,8-hexahydropteridine-6-carboxylate  (cytosol)
   Genes: PK_S18_assembly.RAST.CDS.6287 or PK_S18_assembly.RAST.CDS.6287_mRNA

17. 6-carboxy-5,6,7,8-tetrahydropterin ammonia-lyase (rxn39964_c0), EC 4.3.99.3
   H+ + 2-amino-4-oxo-3,4,5,6,7,8-hexahydropteridine-6-carboxylate => NH3 + 2-amino-4-oxo-4,7-dihydro-3H-pyrrolo[2,3-d]pyrimidine-5-carboxylate  (cytosol)
   Genes: PK_S18_assembly.RAST.CDS.2588 or PK_S18_assembly.RAST.CDS.2588_mRNA

18. 7-carboxy-7-carbaguanine:ammonia ligase (ADP-forming) (rxn16824_c0), EC 6.3.4.20
   ATP + NH3 + 2-amino-4-oxo-4,7-dihydro-3H-pyrrolo[2,3-d]pyrimidine-5-carboxylate => H2O + ADP + Phosphate + H+ + 7-Cyano-7-deazaguanine  (cytosol)
   Genes: PK_S18_assembly.RAST.CDS.2589 or PK_S18_assembly.RAST.CDS.2589_mRNA

19. 7 aminomethyl 7 carbaguanine NADP plus oxidoreductase (rxn07436_c0), EC 1.7.1.13
   2 NADP + Base Q <=> 2 NADPH + 3 H+ + 7-Cyano-7-deazaguanine  (cytosol)
   Genes: PK_S18_assembly.RAST.CDS.5865 or PK_S18_assembly.RAST.CDS.5865_mRNA